Ribosome - Burkholderia sp. PAMC 28687
KEGG pathway bui03010
Organism: Burkholderia sp. PAMC 28687 (Prokaryotes > Bacteria > Betaproteobacteria > Burkholderia)
Genes are placed on KEGG's reference pathway by orthology. The organism may not use every step.
Class: Genetic Information Processing > Translation

Genes:
  AX768_09865: 16S ribosomal RNA [K01977]
  AX768_13290: 16S ribosomal RNA [K01977]
  AX768_13685: 16S ribosomal RNA [K01977]
  AX768_14375: 16S ribosomal RNA [K01977]
  AX768_09850: 23S ribosomal RNA [K01980]
  AX768_13275: 23S ribosomal RNA [K01980]
  AX768_13670: 23S ribosomal RNA [K01980]
  AX768_14360: 23S ribosomal RNA [K01980]
  rrf (AX768_09845): 5S ribosomal RNA [K01985]
  rrf (AX768_13270): 5S ribosomal RNA [K01985]
  rrf (AX768_13665): 5S ribosomal RNA [K01985]
  rrf (AX768_14355): 5S ribosomal RNA [K01985]
  rpsA (AX768_11225): 30S ribosomal protein S1 [K02945]
  AX768_05750: 30S ribosomal protein S2 [K02967]
  AX768_14215: 30S ribosomal protein S3 [K02982]
  AX768_14125: 30S ribosomal protein S4 [K02986]
  AX768_14160: 30S ribosomal protein S5 [K02988]
  AX768_06335: 30S ribosomal protein S6 [K02990]
  AX768_14265: 30S ribosomal protein S7 [K02992]
  AX768_14175: 30S ribosomal protein S8 [K02994]
  AX768_01150: 30S ribosomal protein S9 [K02996]
  rpsJ (AX768_14250): 30S ribosomal protein S10 [K02946]
  AX768_14130: 30S ribosomal protein S11 [K02948]
  AX768_14270: 30S ribosomal protein S12 [K02950]
  AX768_14135: 30S ribosomal protein S13 [K02952]
  AX768_14180: 30S ribosomal protein S14 [K02954]
  AX768_10070: 30S ribosomal protein S15 [K02956]
  rpsP (AX768_11130): 30S ribosomal protein S16 [K02959]
  AX768_14200: 30S ribosomal protein S17 [K02961]
  AX768_06345: 30S ribosomal protein S18 [K02963]
  AX768_14225: 30S ribosomal protein S19 [K02965]
  AX768_12425: 30S ribosomal protein S20 [K02968]
  AX768_00095: 30S ribosomal protein S21 [K02970]
  AX768_09550: 30S ribosomal protein S21 [K02970]
  AX768_14310: 50S ribosomal protein L1 [K02863]
  AX768_14230: 50S ribosomal protein L2 [K02886]
  AX768_14245: 50S ribosomal protein L3 [K02906]
  AX768_14240: 50S ribosomal protein L4 [K02926]
  AX768_14185: 50S ribosomal protein L5 [K02931]
  AX768_14170: 50S ribosomal protein L6 [K02933]
  AX768_06350: 50S ribosomal protein L9 [K02939]
  AX768_14305: 50S ribosomal protein L10 [K02864]
  AX768_14315: 50S ribosomal protein L11 [K02867]
  rplL (AX768_14300): 50S ribosomal protein L7/L12 [K02935]
  AX768_01145: 50S ribosomal protein L13 [K02871]
  AX768_14195: 50S ribosomal protein L14 [K02874]
  AX768_14150: 50S ribosomal protein L15 [K02876]
  AX768_14210: 50S ribosomal protein L16 [K02878]
  AX768_14115: 50S ribosomal protein L17 [K02879]
  AX768_14165: 50S ribosomal protein L18 [K02881]
  AX768_11115: 50S ribosomal protein L19 [K02884]
  rplT (AX768_09350): 50S ribosomal protein L20 [K02887]
  AX768_12995: 50S ribosomal protein L21 [K02888]
  AX768_14220: 50S ribosomal protein L22 [K02890]
  rplW (AX768_14235): 50S ribosomal protein L23 [K02892]
  rplX (AX768_14190): 50S ribosomal protein L24 [K02895]
  AX768_00715: 50S ribosomal protein L25/general stress protein Ctc [K02897]
  rpmA (AX768_12990): 50S ribosomal protein L27 [K02899]
  rpmB (AX768_03060): 50S ribosomal protein L28 [K02902]
  AX768_14205: 50S ribosomal protein L29 [K02904]
  AX768_14155: 50S ribosomal protein L30 [K02907]
  rpmE2 (AX768_08245): 50S ribosomal protein L31 [K02909]
  rpmF (AX768_10815): 50S ribosomal protein L32 [K02911]
  rpmG (AX768_03055): 50S ribosomal protein L33 [K02913]
  AX768_09355: 50S ribosomal protein L35 [K02916]
  AX768_14140: 50S ribosomal protein L36 [K02919]
